AGORA2 Klebsiella pneumoniae 540 1460: Beta-alanine metabolism
Organism: Klebsiella pneumoniae 540 1460
8 reactions and 29 genes.
Reactions are grouped by the subsystem they have in other AGORA2 strains.

1. Aminobutyraldehyde Dehydrogenase (ABUTD), EC 1.2.1.-, 1.2.1.19, 1.2.1.3
   4-Aminobutanal + H2O + NAD+ => 4-Aminobutanoate + 2 H+ + NADH  (cytoplasm)
   Genes: WP_002915818.1 or J053_RS01245 or WP_002901243.1 or J053_RS00155 or J053_RS09690 or WP_004151779.1 or WP_004151810.1 or WP_004151035.1 or WP_004151568.1 or WP_004152003.1 or WP_004150814.1 or J053_RS23420 or J053_RS23400 or J053_RS03750 or J053_RS22380 or WP_002905425.1 or WP_002913227.1 or WP_002920570.1 or J053_RS15515

2. 4-Aminobutyraldehyde:nad[c]+ oxidoreductase (ABUTR), EC 1.2.1.3
   4-Aminobutanal + H2O + NADP+ <=> 4-Aminobutanoate + 2 H+ + NADPH  (cytoplasm)
   Genes: J053_RS09690 or J053_RS00155 or WP_004151779.1 or WP_004151810.1 or WP_004151035.1 or WP_004151568.1 or WP_004152003.1 or WP_004150814.1 or J053_RS01245 or WP_002915818.1 or WP_002901243.1

3. Aspartate 1-Decarboxylase (ASP1DC), EC 4.1.1.11, 4.1.1.15
   L-aspartate + H+ => beta-alanine + CO2  (cytoplasm)
   Genes: 1304923.3.3810.peg

4. beta-Alanyl-N(pai)-methyl-L-histidine hydrolase (BAMHH)
   Anserine + H2O <=> 3-Methylhistidine + beta-alanine  (cytoplasm)
   Genes: WP_004152060.1

5. N-(D-1-carboxyethyl)-beta-alanine:NAD+ oxidoreductase(beta-alanine-forming) (CEBALAOR)
   beta-Alanopine + H2O + NAD+ <=> beta-alanine + H+ + NADH + Pyruvate  (cytoplasm)
   Genes: J053_RS0128175 or WP_002894255.1 or J053_RS13015 or WP_002888320.1

6. N-Acetyl-beta-alanine amidohydrolase (NABALAAH)
   H2O + N-Acetyl-beta-alanine <=> Acetate + beta-alanine  (cytoplasm)
   Genes: WP_002894747.1 or J053_RS06635

7. beta-Alanyl-CoA cmmonia-lyase (BACOAAL)
   beta-Alanyl-CoA <=> H+ + Ammonium + acryloyl-CoA(4-)  (cytoplasm)
   Genes: WP_004146283.1 or J053_RS11825

8. Beta-Aminopropion Aldehyde:NAD+ Oxidoreductase (BAMPPALDOX)
   beta-Aminopropion aldehyde + H2O + NAD+ => beta-alanine + 2 H+ + NADH  (cytoplasm)
   Genes: J053_RS01245 or WP_002915818.1 or WP_002901243.1 or WP_004151568.1 or WP_004150814.1 or WP_004152003.1 or J053_RS00155 or J053_RS09690 or WP_004151810.1 or WP_004151779.1 or WP_004151035.1 or J053_RS15515